Bacterial secretion system - Staphylococcus aureus subsp. aureus JH9 (MRSA/VISA)
KEGG pathway saj03070
Organism: Staphylococcus aureus subsp. aureus JH9 (MRSA/VISA) (Prokaryotes > Bacteria > Bacilli > Staphylococcus)
Genes are placed on KEGG's reference pathway by orthology. The organism may not use every step.
Class: Environmental Information Processing > Membrane transport

## Genes
  SaurJH9_1694: protein translocase subunit secF / protein translocase subunit secD [K12257]
  SaurJH9_0558: preprotein translocase, SecE subunit [K03073]
  SaurJH9_0803: preprotein translocase, SecG subunit [K03075]
  SaurJH9_2257: protein translocase subunit secY/sec61 alpha [K03076]
  SaurJH9_2677: SecY-related translocase [K03076]
  SaurJH9_1695: protein translocase subunit yajC [K03210]
  SaurJH9_2127: 60 kDa inner membrane insertion protein [K03217]
  SaurJH9_0777: protein translocase subunit secA [K03070; EC 7.4.2.8]
  SaurJH9_2673: protein translocase subunit secA [K03070; EC 7.4.2.8]
  SaurJH9_1294: signal recognition particle-docking protein FtsY [K03110]
  SaurJH9_1296: signal recognition particle subunit FFH/SRP54 (srp54) [K03106; EC 3.6.5.4]
  SaurJH9_0395: twin-arginine translocation protein, TatA/E family subunit [K03116]
  SaurJH9_0394: Sec-independent periplasmic protein translocase [K03118]
